Cardiolipin Biosynthesis CL(22:5(7Z,10Z,13Z,16Z,19Z)/16:0/22:5(7Z,10Z,13Z,16Z,19Z)/22:6(4Z,7Z,10Z,13Z,16Z,19Z)) (SMP0080245, PW081261)

Organism: Bos taurus
Category: Metabolic

Reactions and transport:
1. NADH + Dihydroxyacetone phosphate + Hydrogen Ion => NAD + Glycerol 3-phosphate; catalyst: Glycerol-3-phosphate dehydrogenase [NAD(+)], cytoplasmic (GPD1)
2. Clupanodonoyl-CoA + Glycerol 3-phosphate => Coenzyme A + LPA(22:5(7Z,10Z,13Z,16Z,19Z)/0:0); catalyst: Dihydroxyacetone phosphate acyltransferase (GNPAT)
3. Palmityl-CoA + LPA(22:5(7Z,10Z,13Z,16Z,19Z)/0:0) => Coenzyme A + PA(22:5(7Z,10Z,13Z,16Z,19Z)/16:0); catalyst: 1-acyl-sn-glycerol-3-phosphate acyltransferase delta (AGPAT4)
4. Transport: PA(22:5(7Z,10Z,13Z,16Z,19Z)/16:0) [Mitochondrial Outer Membrane] => PA(22:5(7Z,10Z,13Z,16Z,19Z)/16:0) [Mitochondrial Inner Membrane]
5. Cytidine triphosphate + PA(22:5(7Z,10Z,13Z,16Z,19Z)/16:0) => Pyrophosphate + CDP-DG(22:5(7Z,10Z,13Z,16Z,19Z)/16:0); catalyst: Phosphatidate cytidylyltransferase 2 (CDS2); EC 2.7.7.41
6. Glycerol 3-phosphate + CDP-DG(22:5(7Z,10Z,13Z,16Z,19Z)/16:0) => Cytidine monophosphate + PGP(22:5(7Z,10Z,13Z,16Z,19Z)/16:0); catalyst: CDP-diacylglycerol--glycerol-3-phosphate 3-phosphatidyltransferase, mitochondrial (PGS1); EC 2.7.8.5
7. PGP(22:5(7Z,10Z,13Z,16Z,19Z)/16:0) + Water => PG(22:5(7Z,10Z,13Z,16Z,19Z)/16:0) + Phosphate; catalyst: Protein tyrosine phosphatase, mitochondrial 1 (PTPMT1)
8. PG(22:5(7Z,10Z,13Z,16Z,19Z)/16:0) + CDP-DG(22:5(7Z,10Z,13Z,16Z,19Z)/22:6(4Z,7Z,10Z,13Z,16Z,19Z)) => Cytidine monophosphate + CL(22:5(7Z,10Z,13Z,16Z,19Z)/16:0/22:5(7Z,10Z,13Z,16Z,19Z)/22:6(4Z,7Z,10Z,13Z,16Z,19Z)); catalyst: CRLS1 protein (CRLS1)

Linked pathways:
Glycolysis via Dihydroxyacetone phosphate

Proteins:
Glycerol-3-phosphate dehydrogenase [NAD(+)], cytoplasmic (GPD1, Q5EA88); Phosphatidate cytidylyltransferase 2 (CDS2, A0JNC1); Dihydroxyacetone phosphate acyltransferase (GNPAT, A4IF87); CDP-diacylglycerol--glycerol-3-phosphate 3-phosphatidyltransferase, mitochondrial (PGS1, Q2KJ28); CRLS1 protein (CRLS1, A5PJS7); Protein tyrosine phosphatase, mitochondrial 1 (PTPMT1, Q2NKZ7); 1-acyl-sn-glycerol-3-phosphate acyltransferase delta (AGPAT4, Q5E9R2)

Metabolites:
CDP-DG(22:5(7Z,10Z,13Z,16Z,19Z)/16:0); CDP-DG(22:5(7Z,10Z,13Z,16Z,19Z)/22:6(4Z,7Z,10Z,13Z,16Z,19Z)); CL(22:5(7Z,10Z,13Z,16Z,19Z)/16:0/22:5(7Z,10Z,13Z,16Z,19Z)/22:6(4Z,7Z,10Z,13Z,16Z,19Z)); Clupanodonoyl-CoA; Coenzyme A; Cytidine monophosphate; Cytidine triphosphate; Dihydroxyacetone phosphate; Glycerol 3-phosphate; Hydrogen Ion; LPA(22:5(7Z,10Z,13Z,16Z,19Z)/0:0); NAD; NADH; PA(22:5(7Z,10Z,13Z,16Z,19Z)/16:0); PG(22:5(7Z,10Z,13Z,16Z,19Z)/16:0); PGP(22:5(7Z,10Z,13Z,16Z,19Z)/16:0); Palmityl-CoA; Phosphate; Pyrophosphate; Water

Summary:
Cardiolipin (CL) is an important component of the inner mitochondrial membrane where it constitutes about 20% of the total lipid composition. It is essential for the optimal function of numerous enzymes that are involved in mitochondrial energy metabolism. (Wikipedia) Cardiolipin biosynthesis occurs mainly in the mitochondria, but there also exists an alternative synthesis route for CDP-diacylglycerol that takes place in the endoplasmic reticulum. This second route may supplement this pathway. All membrane-localized enzymes are coloured dark green in the image. First, dihydroxyacetone phosphate (or glycerone phosphate) from glycolysis is used by the cytosolic enzyme glycerol-3-phosphate dehydrogenase [NAD(+)] to synthesize sn-glycerol 3-phosphate. Second, the mitochondrial outer membrane enzyme glycerol-3-phosphate acyltransferase esterifies an acyl-group to the sn-1 position of sn-glycerol 3-phosphate to form 1-acyl-sn-glycerol 3-phosphate (lysophosphatidic acid or LPA). Third, the enzyme 1-acyl-sn-glycerol-3-phosphate acyltransferase converts LPA into phosphatidic acid (PA or 1,2-diacyl-sn-glycerol 3-phosphate) by esterifying an acyl-group to the sn-2 position of the glycerol backbone. PA is then transferred to the inner mitochondrial membrane to continue cardiolipin synthesis. Fourth, magnesium-dependent phosphatidate cytidylyltransferase catalyzes the conversion of PA into CDP-diacylglycerol. Fifth, CDP-diacylglycerol--glycerol-3-phosphate 3-phosphatidyltransferase synthesizes phosphatidylglycerophosphate (PGP). Sixth, phosphatidylglycerophosphatase and protein-tyrosine phosphatase dephosphorylates PGP to form phosphatidylglycerol (PG). Last, cardiolipin synthase catalyzes the synthesis of cardiolipin by transferring a phosphatidyl group from a second CDP-diacylglycerol to PG. It requires a divalent metal cation cofactor.